Nucleotide Salvage Pathway in Vibrio natriegens
Subsystem of Vibrio-natriegens-CCUG16371-LB (27410/27410-2020-group-project-group-7_vibrio-natriegens), a genome-scale metabolic model of Vibrio natriegens. It holds 131 reactions and 81 genes.
The model file names no subsystems; reactions are grouped by the subsystem or pathway that their identifiers have in BiGG, VMH, KEGG or MetaCyc, so a group may be only a fragment of its pathway.

1. 2',3'-cyclic-nucleotide phosphodiesterase (UMP) (periplasm), EC 3.1.4.16
   2',3'-Cyclic UMP + H2O -> 3'-UMP + H+  (periplasm)
   Genes: WP_065301899.1

2. 3'-nucleotidase (UMP) (periplasm), EC 3.1.3.6
   3'-UMP + H2O -> Phosphate + Uridine  (periplasm)
   Genes: WP_065301899.1

3. 2',3'-cyclic-nucleotide phosphodiesterase (CMP) (periplasm), EC 3.1.4.16
   2',3'-Cyclic CMP + H2O -> 3'-cmp + H+  (periplasm)
   Genes: WP_065301899.1

4. 3'-nucleotidase (CMP) (periplasm), EC 3.1.3.6
   3'-cmp + H2O -> Cytidine + Phosphate  (periplasm)
   Genes: WP_065301899.1

5. 2',3'-cyclic-nucleotide phosphodiesterase (AMP) (periplasm), EC 3.1.4.16
   2',3'-Cyclic AMP + H2O -> 3'-AMP + H+  (periplasm)
   Genes: WP_065301899.1

6. 3'-nucleotidase (AMP) (periplasm), EC 3.1.3.6
   3'-AMP + H2O -> Adenosine + Phosphate  (periplasm)
   Genes: WP_065301899.1

7. 2',3'-cyclic-nucleotide phosphodiesterase (GMP) (periplasm), EC 3.1.4.16
   2',3'-Cyclic GMP + H2O -> 3'-GMP + H+  (periplasm)
   Genes: WP_065301899.1

8. 3'-nucleotidase (GMP) (periplasm), EC 3.1.3.6
   3'-GMP + H2O -> Guanosine + Phosphate  (periplasm)
   Genes: WP_065301899.1

9. Adenylate kinase, EC 2.7.4.3
   AMP + ATP <-> 2 ADP  (cytosol)
   Genes: WP_014231127.1

10. Adentylate kinase (GTP), EC 2.7.4.4
   AMP + GTP <-> ADP + GDP  (cytosol)
   Genes: WP_014231127.1

11. Adenylate cyclase, EC 4.6.1.1
   ATP -> CAMP + Diphosphate  (cytosol)
   Genes: WP_065300367.1

12. 3',5'-cyclic-nucleotide phosphodiesterase, EC 3.1.4.53
   CAMP + H2O -> AMP + H+  (cytosol)
   Genes: WP_065301948.1 or WP_065303615.1 or WP_065303830.1

13. Ap4A synthetase, EC 2.7.7
   2 ATP + H+ -> P1,P4-Bis(5'-adenosyl) tetraphosphate + Diphosphate  (cytosol)
   Genes: WP_065296360.1

14. Ap4A hydrolase, EC 3.6.1.41
   P1,P4-Bis(5'-adenosyl) tetraphosphate + H2O -> 2 ADP + 2 H+  (cytosol)
   Genes: WP_014230715.1

15. ATP amine hydrolysis (spontaneous), EC 3.5.4.18
   ATP + H+ + H2O -> ITP + Ammonium  (cytosol)
   Genes: none (spontaneous)

16. Adentylate kinase (ITP)
   AMP + ITP <-> ADP + IDP  (cytosol)
   Genes: WP_014231127.1

17. Nucleoside-triphosphatase (ITP), EC 3.6.1.5
   H2O + ITP -> H+ + IDP + Phosphate  (cytosol)
   Genes: WP_065297471.1 or WP_065301981.1

18. Nucleoside triphosphate pyrophosphorylase (itp), EC 3.6.1.8
   H2O + ITP -> H+ + IMP + Diphosphate  (cytosol)
   Genes: WP_065302898.1

19. 5'-nucleotidase (IMP), EC 3.1.3.5
   H2O + IMP -> Inosine + Phosphate  (cytosol)
   Genes: WP_014232980.1 or WP_167351921.1

20. Insosine kinase, EC 2.7.1.73
   ATP + Inosine -> ADP + H+ + IMP  (cytosol)
   Genes: WP_065299449.1

21. Purine-nucleoside phosphorylase (Inosine), EC 2.4.2.15
   Inosine + Phosphate <-> Hypoxanthine + Alpha-D-Ribose 1-phosphate  (cytosol)
   Genes: WP_014232864.1

22. Hypoxanthine dehydrogenase, EC 1.17.1.4
   H2O + Hypoxanthine + Nicotinamide adenine dinucleotide -> H+ + Nicotinamide adenine dinucleotide - reduced + Xanthine  (cytosol)
   Genes: WP_065303305.1 and WP_065303306.1

23. Purine-nucleoside phosphorylase (Xanthosine), EC 2.4.2.1
   Phosphate + Xanthosine <-> Alpha-D-Ribose 1-phosphate + Xanthine  (cytosol)
   Genes: WP_014232864.1

24. Purine-nucleoside phosphorylase (Adenosine), EC 2.4.2.1
   Adenosine + Phosphate <-> Adenine + Alpha-D-Ribose 1-phosphate  (cytosol)
   Genes: WP_014232864.1

25. Adenine deaminase, EC 3.5.4.2
   Adenine + H+ + H2O -> Hypoxanthine + Ammonium  (cytosol)
   Genes: WP_065302398.1

26. Hypoxanthine phosphoribosyltransferase (Hypoxanthine), EC 2.4.2.8
   Hypoxanthine + 5-Phospho-alpha-D-ribose 1-diphosphate -> IMP + Diphosphate  (cytosol)
   Genes: WP_014231003.1 or WP_014232942.1

27. Purine-nucleoside phosphorylase (Deoxyinosine), EC 2.4.2.4
   Deoxyinosine + Phosphate <-> 2-Deoxy-D-ribose 1-phosphate + Hypoxanthine  (cytosol)
   Genes: WP_014232864.1

28. Deoxyuridine phosphorylase, EC 2.4.2.4
   Deoxyuridine + Phosphate <-> 2-Deoxy-D-ribose 1-phosphate + Uracil  (cytosol)
   Genes: WP_014232864.1 or WP_065302828.1

29. Purine-nucleoside phosphorylase (Deoxyadenosine), EC 2.4.2.1
   Deoxyadenosine + Phosphate <-> 2-Deoxy-D-ribose 1-phosphate + Adenine  (cytosol)
   Genes: WP_014232864.1

30. Purine-nucleoside phosphorylase (Deoxyguanosine), EC 2.4.2.4
   Deoxyguanosine + Phosphate <-> 2-Deoxy-D-ribose 1-phosphate + Guanine  (cytosol)
   Genes: WP_014232864.1

31. Thymidine phosphorylase, EC 2.4.2.4
   Phosphate + Thymidine <-> 2-Deoxy-D-ribose 1-phosphate + Thymine  (cytosol)
   Genes: WP_065302828.1

32. Guanine deaminase, EC 3.5.4.3
   Guanine + H+ + H2O -> Ammonium + Xanthine  (cytosol)
   Genes: WP_081281054.1 or WP_167351927.1

33. Xanthine dehydrogenase, EC 1.17.1.4
   H2O + Nicotinamide adenine dinucleotide + Xanthine -> H+ + Nicotinamide adenine dinucleotide - reduced + Urate  (cytosol)
   Genes: WP_065303305.1 and WP_065303306.1

34. Xanthine phosphoribosyltransferase, EC 2.4.2.8
   5-Phospho-alpha-D-ribose 1-diphosphate + Xanthine -> Diphosphate + Xanthosine 5'-phosphate  (cytosol)
   Genes: WP_014231003.1

35. 5'-nucleotidase (XMP), EC 3.1.3.5
   H2O + Xanthosine 5'-phosphate -> Phosphate + Xanthosine  (cytosol)
   Genes: WP_014232980.1 or WP_065303626.1 or WP_167351921.1

36. Guanine phosphoribosyltransferase, EC 2.4.2.8
   Guanine + 5-Phospho-alpha-D-ribose 1-diphosphate -> GMP + Diphosphate  (cytosol)
   Genes: WP_014231003.1 or WP_014232942.1

37. Guanylate kinase (GMP:ATP), EC 2.7.4.8
   ATP + GMP <-> ADP + GDP  (cytosol)
   Genes: WP_014230561.1 or WP_065302903.1

38. 5'-nucleotidase (GMP), EC 3.1.3.5
   GMP + H2O -> Guanosine + Phosphate  (cytosol)
   Genes: WP_014232980.1 or WP_065303626.1 or WP_167351921.1

39. Guanosine kinase, EC 2.7.1.73
   ATP + Guanosine -> ADP + GMP + H+  (cytosol)
   Genes: WP_065299449.1

40. Purine-nucleoside phosphorylase (Guanosine), EC 2.4.2.15
   Guanosine + Phosphate <-> Guanine + Alpha-D-Ribose 1-phosphate  (cytosol)
   Genes: WP_014232864.1

41. Pyrimidine-nucleoside phosphorylase (uracil), EC 2.4.2.3
   Phosphate + Uridine <-> Alpha-D-Ribose 1-phosphate + Uracil  (cytosol)
   Genes: WP_014231269.1

42. Uracil phosphoribosyltransferase, EC 2.4.2.9
   5-Phospho-alpha-D-ribose 1-diphosphate + Uracil -> Diphosphate + UMP  (cytosol)
   Genes: WP_014232731.1

43. 5'-nucleotidase (UMP), EC 3.1.3.5
   H2O + UMP -> Phosphate + Uridine  (cytosol)
   Genes: WP_014232980.1 or WP_065297919.1 or WP_065303213.1 or WP_065303626.1 or WP_167351921.1

44. Uridine kinase (GTP:Uridine), EC 2.7.1.48
   GTP + Uridine -> GDP + H+ + UMP  (cytosol)
   Genes: WP_014232504.1

45. UMP kinase, EC 2.7.4.4
   ATP + UMP <-> ADP + UDP  (cytosol)
   Genes: WP_005494271.1 or WP_065302632.1

46. Adenine phosphoribosyltransferase, EC 2.4.2.8
   Adenine + 5-Phospho-alpha-D-ribose 1-diphosphate -> AMP + Diphosphate  (cytosol)
   Genes: WP_014232598.1

47. Cytosine deaminase, EC 3.5.4.1
   Cytosine + H+ + H2O -> Ammonium + Uracil  (cytosol)
   Genes: WP_065302341.1 or WP_065303245.1

48. Cytidylate kinase (CMP), EC 2.7.4.25
   ATP + CMP <-> ADP + CDP  (cytosol)
   Genes: WP_065302632.1

49. Nucleoside-diphosphate kinase (ATP:CDP), EC 2.7.4.6
   ATP + CDP <-> ADP + CTP  (cytosol)
   Genes: WP_014230937.1 or WP_014231127.1

50. Nucleoside-triphosphatase (CTP), EC 3.6.1.5
   CTP + H2O -> CDP + H+ + Phosphate  (cytosol)
   Genes: WP_065297471.1

51. Ribonucleoside-diphosphate reductase (CDP), EC 1.17.4.1
   CDP + Reduced thioredoxin -> DCDP + H2O + Oxidized thioredoxin  (cytosol)
   Genes: WP_014233348.1 or WP_065303571.1 or (WP_014232383.1 and WP_065297023.1) or (WP_014232383.1 and WP_014233348.1 and WP_065297023.1) or (WP_014232383.1 and WP_065297023.1 and WP_065303571.1)

52. Cytidylate kinase (dCMP), EC 2.7.4.25
   ATP + DCMP <-> ADP + DCDP  (cytosol)
   Genes: WP_065302632.1

53. Nucleoside-diphosphate kinase (ATP:dCDP), EC 2.7.4.6
   ATP + DCDP <-> ADP + DCTP  (cytosol)
   Genes: WP_014230937.1 or WP_014231127.1

54. DCTP deaminase, EC 3.5.4.13
   DCTP + H+ + H2O -> DUTP + Ammonium  (cytosol)
   Genes: WP_014233800.1

55. Nucleoside-diphosphate kinase (ATP:dUDP), EC 2.7.4.6
   ATP + DUDP <-> ADP + DUTP  (cytosol)
   Genes: WP_014230937.1 or WP_014231127.1

56. Nucleoside triphosphate pyrophosphorylase (dctp), EC 3.6.1.65
   DCTP + H2O -> DCMP + H+ + Diphosphate  (cytosol)
   Genes: WP_014232987.1 or WP_065303496.1

57. 5'-nucleotidase (dCMP), EC 3.1.3.89
   DCMP + H2O -> Deoxycytidine + Phosphate  (cytosol)
   Genes: WP_014231229.1 or WP_014232980.1 or WP_065303626.1 or WP_167351921.1

58. Deoxycytidine deaminase, EC 3.5.4.5
   Deoxycytidine + H+ + H2O -> Deoxyuridine + Ammonium  (cytosol)
   Genes: WP_014231624.1

59. Deoxyuridine kinase (ATP:Deoxyuridine), EC 2.7.1.21
   ATP + Deoxyuridine -> ADP + DUMP + H+  (cytosol)
   Genes: WP_065296656.1

60. 5'-nucleotidase (dUMP), EC 3.1.3.89
   DUMP + H2O -> Deoxyuridine + Phosphate  (cytosol)
   Genes: WP_014231229.1 or WP_014232980.1 or WP_065297919.1 or WP_065303213.1 or WP_065303626.1 or WP_167351921.1

61. Thymidylate synthase, EC 2.1.1.45
   DUMP + 5,10-Methylenetetrahydrofolate -> 7,8-Dihydrofolate + DTMP  (cytosol)
   Genes: WP_014230859.1 or WP_065303823.1

62. DTMP kinase, EC 2.7.4.9
   ATP + DTMP <-> ADP + DTDP  (cytosol)
   Genes: WP_024372811.1

63. Nucleoside-diphosphate kinase (ATP:dTDP), EC 2.7.4.6
   ATP + DTDP <-> ADP + DTTP  (cytosol)
   Genes: WP_014230937.1 or WP_014231127.1

64. Nucleoside triphosphate pyrophosphorylase (dttp), EC 3.6.1.19
   DTTP + H2O -> DTMP + H+ + Diphosphate  (cytosol)
   Genes: WP_014232987.1

65. 5'-nucleotidase (dTMP), EC 3.1.3.89
   DTMP + H2O -> Phosphate + Thymidine  (cytosol)
   Genes: WP_014231229.1 or WP_014232980.1 or WP_065297919.1 or WP_065303213.1 or WP_065303626.1 or WP_167351921.1

66. Thymidine kinase (ATP:thymidine), EC 2.7.1.21
   ATP + Thymidine -> ADP + DTMP + H+  (cytosol)
   Genes: WP_065296656.1

67. Uridylate kinase (dUMP), EC 2.7.4.9
   ATP + DUMP <-> ADP + DUDP  (cytosol)
   Genes: WP_005494271.1

68. Ribonucleoside-diphosphate reductase (CDP) (glutaredoxin)
   CDP + Glutaredoxin (reduced) -> DCDP + Glutaredoxin (oxidized) + H2O  (cytosol)
   Genes: WP_014232550.1 or WP_020335311.1 or WP_065302225.1 or WP_065302373.1

69. Nucleoside triphosphate pyrophosphorylase (ctp), EC 3.6.1.8
   CTP + H2O -> CMP + H+ + Diphosphate  (cytosol)
   Genes: WP_014232987.1 or WP_065303496.1

70. Ribonucleoside triphosphate reductase  CTP, EC 1.17.4.2
   CTP + Reduced thioredoxin -> DCTP + H2O + Oxidized thioredoxin  (cytosol)
   Genes: WP_065298605.1

71. Ribonucleoside-triphosphate reductase (CTP) (flavodoxin)
   CTP + Flavodoxin (reduced) - obsolete -> DCTP + H2O + Flavodoxin (oxidized) - obsolete  (cytosol)
   Genes: (WP_014231139.1 and WP_065298605.1) or (WP_065298605.1 and WP_065301973.1) or (WP_014231139.1 and WP_065298605.1 and WP_065303978.1) or (WP_065298605.1 and WP_065301973.1 and WP_065303978.1) or (WP_014231139.1 and WP_014234203.1 and WP_065298605.1 and WP_065303978.1) or (WP_014234203.1 and WP_065298605.1 and WP_065301973.1 and WP_065303978.1)

72. Ribonucleoside-triphosphate reductase (CTP) (flavodoxin)
   CTP + 2 Flavodoxin reduced + 2 H+ -> DCTP + 2 Flavodoxin semi oxidized + H2O  (cytosol)
   Genes: (WP_014231139.1 and WP_065298605.1) or (WP_065298605.1 and WP_065301973.1) or (WP_014231139.1 and WP_014234203.1 and WP_065298605.1 and WP_065303978.1) or (WP_014234203.1 and WP_065298605.1 and WP_065301973.1 and WP_065303978.1)

73. Diguanylate cyclase
   2 GTP -> 2 Diphosphate + Cyclic diguanosine monophosphate  (cytosol)
   Genes: WP_020334305.1 or WP_024372778.1 or WP_024372867.1 or WP_041170404.1 or WP_065301158.1 or WP_065301820.1 or WP_065302516.1 or WP_065302616.1 or WP_065302647.1 or WP_065302833.1 or WP_065302976.1 or WP_065303630.1 or WP_065303774.1 or WP_065303967.1 or WP_065304021.1

74. GTP amine hydrolysis (spontaneous)
   GTP + H+ + H2O -> Ammonium + XTP  (cytosol)
   Genes: none (spontaneous)

75. Nucleoside triphosphate pyrophosphorylase (xtp), EC 3.6.1.66
   H2O + XTP -> H+ + Diphosphate + Xanthosine 5'-phosphate  (cytosol)
   Genes: WP_065302898.1

76. Linear diguanylate phosphodiesterase
   H2O + 5-Phosphoguanylyl(3->5)guanosine -> 2 GMP + H+  (cytosol)

77. Malonic semialdehyde reductase, EC 1.1.1.298
   H+ + Malonate semialdehyde + Nicotinamide adenine dinucleotide phosphate - reduced -> 3-Hydroxypropanoate + Nicotinamide adenine dinucleotide phosphate  (cytosol)
   Genes: WP_065303166.1

78. Nucleoside-diphosphate kinase (ATP:GDP), EC 2.7.4.6
   ATP + GDP <-> ADP + GTP  (cytosol)
   Genes: WP_014230937.1 or WP_014231127.1

79. Nucleoside-diphosphate kinase (ATP:UDP), EC 2.7.4.6
   ATP + UDP <-> ADP + UTP  (cytosol)
   Genes: WP_014230937.1 or WP_014231127.1

80. Nucleoside triphosphate pyrophosphorylase (utp), EC 3.6.1.8
   H2O + UTP -> H+ + Diphosphate + UMP  (cytosol)
   Genes: WP_014232987.1

81. Ribonucleoside triphosphate reductase  UTP, EC 1.17.4.2
   Reduced thioredoxin + UTP -> DUTP + H2O + Oxidized thioredoxin  (cytosol)
   Genes: WP_065298605.1

82. Ribonucleoside-triphosphate reductase (UTP) (flavodoxin)
   UTP + Flavodoxin (reduced) - obsolete -> DUTP + H2O + Flavodoxin (oxidized) - obsolete  (cytosol)
   Genes: (WP_014231139.1 and WP_065298605.1) or (WP_065298605.1 and WP_065301973.1) or (WP_014231139.1 and WP_065298605.1 and WP_065303978.1) or (WP_065298605.1 and WP_065301973.1 and WP_065303978.1) or (WP_014231139.1 and WP_014234203.1 and WP_065298605.1 and WP_065303978.1) or (WP_014234203.1 and WP_065298605.1 and WP_065301973.1 and WP_065303978.1)

83. Ribonucleoside-triphosphate reductase (UTP) (flavodoxin)
   2 Flavodoxin reduced + 2 H+ + UTP -> DUTP + 2 Flavodoxin semi oxidized + H2O  (cytosol)
   Genes: (WP_014231139.1 and WP_065298605.1) or (WP_065298605.1 and WP_065301973.1) or (WP_014231139.1 and WP_014234203.1 and WP_065298605.1 and WP_065303978.1) or (WP_014234203.1 and WP_065298605.1 and WP_065301973.1 and WP_065303978.1)

84. Nicotinate-nucleotide adenylyltransferase, EC 2.7.7.18
   ATP + H+ + Nicotinate D-ribonucleotide <-> Deamino-NAD+ + Diphosphate  (cytosol)
   Genes: WP_014234741.1

85. 5'-nucleotidase (XMP), EC 3.1.3.5
   H2O + Xanthosine 5'-phosphate -> Phosphate + Xanthosine  (periplasm)
   Genes: WP_167351921.1

86. 5'-nucleotidase (IMP), EC 3.1.3.5
   H2O + IMP -> Inosine + Phosphate  (periplasm)
   Genes: WP_167351921.1

87. 5'-nucleotidase (dIMP) (periplasm)
   DIMP + H2O -> Deoxyinosine + Phosphate  (periplasm)
   Genes: WP_167351921.1

88. 5'-nucleotidase (dUMP), EC 3.1.3.89
   DUMP + H2O -> Deoxyuridine + Phosphate  (periplasm)
   Genes: WP_167351921.1

89. 5'-nucleotidase (UMP), EC 3.1.3.5
   H2O + UMP -> Phosphate + Uridine  (periplasm)
   Genes: WP_167351921.1

90. 5'-nucleotidase (dCMP), EC 3.1.3.89
   DCMP + H2O -> Deoxycytidine + Phosphate  (periplasm)
   Genes: WP_167351921.1

91. 5'-nucleotidase (CMP), EC 3.1.3.91
   CMP + H2O -> Cytidine + Phosphate  (cytosol)
   Genes: WP_014232980.1 or WP_065303626.1 or WP_167351921.1

92. Cytidine deaminase, EC 3.5.4.5
   Cytidine + H+ + H2O -> Ammonium + Uridine  (cytosol)
   Genes: WP_014231624.1

93. Cytidine kinase (GTP), EC 2.7.1.48
   Cytidine + GTP -> CMP + GDP + H+  (cytosol)
   Genes: WP_014232504.1

94. 5'-nucleotidase (CMP), EC 3.1.3.91
   CMP + H2O -> Cytidine + Phosphate  (periplasm)
   Genes: WP_167351921.1

95. 5'-nucleotidase (dTMP), EC 3.1.3.89
   DTMP + H2O -> Phosphate + Thymidine  (periplasm)
   Genes: WP_167351921.1

96. 5'-nucleotidase (dAMP), EC 3.1.3.89
   DAMP + H2O -> Deoxyadenosine + Phosphate  (periplasm)
   Genes: WP_167351921.1

97. 5'-nucleotidase (AMP), EC 3.1.3.5
   AMP + H2O -> Adenosine + Phosphate  (cytosol)
   Genes: WP_014232980.1 or WP_065303626.1 or WP_167351921.1

98. Adenosine deaminase, EC 3.5.4.4
   Adenosine + H+ + H2O -> Inosine + Ammonium  (cytosol)
   Genes: WP_014230516.1 or WP_065303329.1

99. Adenosine kinase, EC 2.7.1.74
   Adenosine + ATP -> ADP + AMP + H+  (cytosol)
   Genes: WP_014231127.1

100. 5'-nucleotidase (AMP), EC 3.1.3.5
   AMP + H2O -> Adenosine + Phosphate  (periplasm)
   Genes: WP_167351921.1

101. 5'-nucleotidase (dGMP), EC 3.1.3.89
   DGMP + H2O -> Deoxyguanosine + Phosphate  (periplasm)
   Genes: WP_167351921.1

102. 5'-nucleotidase (GMP), EC 3.1.3.5
   GMP + H2O -> Guanosine + Phosphate  (periplasm)
   Genes: WP_167351921.1

103. Nucleoside-triphosphatase (GTP), EC 3.6.5.6
   GTP + H2O -> GDP + H+ + Phosphate  (cytosol)
   Genes: WP_065297471.1

104. Nucleoside triphosphate pyrophosphorylase (gtp), EC 3.6.1.8
   GTP + H2O -> GMP + H+ + Diphosphate  (cytosol)
   Genes: WP_014230810.1 or WP_014232987.1

105. Nucleoside triphosphate pyrophosphorylase (atp), EC 3.6.1.8
   ATP + H2O -> AMP + H+ + Diphosphate  (cytosol)
   Genes: WP_014232987.1

106. Nucleoside triphosphate tripolyhydrolase
   GTP + H2O -> Guanosine + Inorganic triphosphate  (cytosol)
   Genes: WP_065302117.1

107. Ribonucleoside-diphosphate reductase (ADP), EC 1.17.4.1
   ADP + Reduced thioredoxin -> DADP + H2O + Oxidized thioredoxin  (cytosol)
   Genes: WP_014233348.1 or WP_065303571.1 or (WP_014232383.1 and WP_065297023.1) or (WP_014232383.1 and WP_014233348.1 and WP_065297023.1) or (WP_014232383.1 and WP_065297023.1 and WP_065303571.1)

108. Deoxyadenylate kinase, EC 2.7.4.3
   ATP + DAMP <-> ADP + DADP  (cytosol)
   Genes: WP_014231127.1 or WP_065301943.1

109. Nucleoside-diphosphate kinase (ATP:dADP), EC 2.7.4.6
   ATP + DADP <-> ADP + DATP  (cytosol)
   Genes: WP_014230937.1 or WP_014231127.1

110. DATP amine hydrolysis (spontaneous)
   DATP + H+ + H2O -> DITP + Ammonium  (cytosol)
   Genes: none (spontaneous)

111. Nucleoside triphosphate pyrophosphorylase (ditp), EC 3.6.1.66
   DITP + H2O -> DIMP + H+ + Diphosphate  (cytosol)
   Genes: WP_065302898.1

112. 5'-nucleotidase (dIMP)
   DIMP + H2O -> Deoxyinosine + Phosphate  (cytosol)
   Genes: WP_014231229.1 or WP_014232980.1

113. Nucleoside triphosphate pyrophosphorylase (datp), EC 3.6.1.19
   DATP + H2O -> DAMP + H+ + Diphosphate  (cytosol)
   Genes: WP_014232987.1

114. 5'-nucleotidase (dAMP), EC 3.1.3.89
   DAMP + H2O -> Deoxyadenosine + Phosphate  (cytosol)
   Genes: WP_014231229.1 or WP_014232980.1 or WP_065303626.1 or WP_167351921.1

115. Deoxyadenosine deaminase, EC 3.5.4.4
   Deoxyadenosine + H+ + H2O -> Deoxyinosine + Ammonium  (cytosol)
   Genes: WP_014230516.1 or WP_065303329.1

116. Ribonucleoside-diphosphate reductase (ADP) (glutaredoxin)
   ADP + Glutaredoxin (reduced) -> DADP + Glutaredoxin (oxidized) + H2O  (cytosol)
   Genes: WP_014232550.1 or WP_020335311.1 or WP_065302225.1 or WP_065302373.1

117. Ribonucleoside-diphosphate reductase (GDP), EC 1.17.4.1
   GDP + Reduced thioredoxin -> DGDP + H2O + Oxidized thioredoxin  (cytosol)
   Genes: WP_014233348.1 or WP_065303571.1 or (WP_014232383.1 and WP_065297023.1) or (WP_014232383.1 and WP_014233348.1 and WP_065297023.1) or (WP_014232383.1 and WP_065297023.1 and WP_065303571.1)

118. Deoxyguanylate kinase (dGMP:ATP), EC 2.7.4.8
   ATP + DGMP <-> ADP + DGDP  (cytosol)
   Genes: WP_014230561.1 or WP_065302903.1

119. Nucleoside-diphosphate kinase (ATP:dGDP), EC 2.7.4.6
   ATP + DGDP <-> ADP + DGTP  (cytosol)
   Genes: WP_014230937.1 or WP_014231127.1

120. Nucleoside triphosphate pyrophosphorylase (dgtp), EC 3.6.1.19
   DGTP + H2O -> DGMP + H+ + Diphosphate  (cytosol)
   Genes: WP_014230810.1 or WP_014232987.1

121. 5'-nucleotidase (dGMP), EC 3.1.3.89
   DGMP + H2O -> Deoxyguanosine + Phosphate  (cytosol)
   Genes: WP_014231229.1 or WP_014232980.1 or WP_065303626.1 or WP_167351921.1

122. Nucleoside triphosphate tripolyhydrolase, EC 3.1.5.1
   DGTP + H2O -> Deoxyguanosine + Inorganic triphosphate  (cytosol)
   Genes: WP_065302117.1

123. Ribonucleoside-diphosphate reductase (GDP) (glutaredoxin)
   GDP + Glutaredoxin (reduced) -> DGDP + Glutaredoxin (oxidized) + H2O  (cytosol)
   Genes: WP_014232550.1 or WP_020335311.1 or WP_065302225.1 or WP_065302373.1

124. Ribonucleoside-diphosphate reductase (UDP), EC 1.17.4.1
   Reduced thioredoxin + UDP -> DUDP + H2O + Oxidized thioredoxin  (cytosol)
   Genes: WP_014233348.1 or WP_065303571.1 or (WP_014232383.1 and WP_065297023.1) or (WP_014232383.1 and WP_014233348.1 and WP_065297023.1) or (WP_014232383.1 and WP_065297023.1 and WP_065303571.1)

125. Ribonucleoside-diphosphate reductase (UDP) (glutaredoxin)
   Glutaredoxin (reduced) + UDP -> DUDP + Glutaredoxin (oxidized) + H2O  (cytosol)
   Genes: WP_014232550.1 or WP_020335311.1 or WP_065302225.1 or WP_065302373.1

126. Ribonucleoside triphosphate reductase  ATP, EC 1.17.4.2
   ATP + Reduced thioredoxin -> DATP + H2O + Oxidized thioredoxin  (cytosol)
   Genes: WP_065298605.1

127. Ribonucleoside-triphosphate reductase (ATP) (flavodoxin)
   ATP + Flavodoxin (reduced) - obsolete -> DATP + H2O + Flavodoxin (oxidized) - obsolete  (cytosol)
   Genes: (WP_014231139.1 and WP_065298605.1) or (WP_065298605.1 and WP_065301973.1) or (WP_014231139.1 and WP_065298605.1 and WP_065303978.1) or (WP_065298605.1 and WP_065301973.1 and WP_065303978.1) or (WP_014231139.1 and WP_014234203.1 and WP_065298605.1 and WP_065303978.1) or (WP_014234203.1 and WP_065298605.1 and WP_065301973.1 and WP_065303978.1)

128. Ribonucleoside-triphosphate reductase (ATP) (flavodoxin)
   ATP + 2 Flavodoxin reduced + 2 H+ -> DATP + 2 Flavodoxin semi oxidized + H2O  (cytosol)
   Genes: (WP_014231139.1 and WP_065298605.1) or (WP_065298605.1 and WP_065301973.1) or (WP_014231139.1 and WP_014234203.1 and WP_065298605.1 and WP_065303978.1) or (WP_014234203.1 and WP_065298605.1 and WP_065301973.1 and WP_065303978.1)

129. Ribonucleoside triphosphate reductase  GTP, EC 1.17.4.2
   GTP + Reduced thioredoxin -> DGTP + H2O + Oxidized thioredoxin  (cytosol)
   Genes: WP_065298605.1

130. Ribonucleoside-triphosphate reductase (GTP) (flavodoxin)
   GTP + Flavodoxin (reduced) - obsolete -> DGTP + H2O + Flavodoxin (oxidized) - obsolete  (cytosol)
   Genes: (WP_014231139.1 and WP_065298605.1) or (WP_065298605.1 and WP_065301973.1) or (WP_014231139.1 and WP_065298605.1 and WP_065303978.1) or (WP_065298605.1 and WP_065301973.1 and WP_065303978.1) or (WP_014231139.1 and WP_014234203.1 and WP_065298605.1 and WP_065303978.1) or (WP_014234203.1 and WP_065298605.1 and WP_065301973.1 and WP_065303978.1)

131. Ribonucleoside-triphosphate reductase (GTP) (flavodoxin)
   2 Flavodoxin reduced + GTP + 2 H+ -> DGTP + 2 Flavodoxin semi oxidized + H2O  (cytosol)
   Genes: (WP_014231139.1 and WP_065298605.1) or (WP_065298605.1 and WP_065301973.1) or (WP_014231139.1 and WP_014234203.1 and WP_065298605.1 and WP_065303978.1) or (WP_014234203.1 and WP_065298605.1 and WP_065301973.1 and WP_065303978.1)